Path2Models BMID000000141175: Reactions with no subsystem (part 2 of 4)
Organism: Listeria seeligeri serovar 1/2b (strain ATCC 35967 / DSM 20751 / CIP 100100 / SLCC 3954)
567 reactions and 404 genes.

153. RXN-13826
   precorrin-7: C44H52N4O14 + S-adenosyl-L-methionine <-> precorrin-8X(7-) + S-adenosyl-L-homocysteine + 2 H(+)  (intracellular)
   Genes: MetaCyc_GI10_1096_MONOMER

154. MNXR49698_i, EC 2.1.1.-
   S-adenosyl-L-homocysteine + a methylated methyl acceptor <-> S-adenosyl-L-methionine + a demethylated methyl acceptor  (intracellular)

155. MNXR1632_i, EC 2.1.1.64
   H(+) + S-adenosyl-L-homocysteine + ubiquinol-8 <-> S-adenosyl-L-methionine + 3-demethylubiquinol-8  (intracellular)

156. MNXR24116_i
   H(+) + S-adenosyl-L-homocysteine + a [protein]-N5-methyl-L-glutamine <-> S-adenosyl-L-methionine + a [protein]-L-glutamine  (intracellular)
   Genes: MetaCyc_GI10_2520_MONOMER

157. MNXR23773_i, EC 2.1.1.163
   H(+) + menaquinol-10 + S-adenosyl-L-homocysteine <-> S-adenosyl-L-methionine + demethylmenaquinol-10  (intracellular)
   Genes: MetaCyc_GI10_1968_MONOMER

158. MNXR23702_i, EC 2.1.1.163
   H(+) + menaquinol-9 + S-adenosyl-L-homocysteine <-> S-adenosyl-L-methionine + demethylmenaquinol-9  (intracellular)
   Genes: MetaCyc_GI10_1968_MONOMER

159. S-adenosyl-L-methionine:fluoride adenosyltransferase, EC 2.5.1.63
   5'-deoxy-5'-fluoroadenosine + L-methionine zwitterion <-> S-adenosyl-L-methionine + fluoride  (intracellular)
   Genes: MetaCyc_GI10_2566_MONOMER

160. MNXR23774_i, EC 2.1.1.163
   H(+) + menaquinol-11 + S-adenosyl-L-homocysteine <-> S-adenosyl-L-methionine + demethylmenaquinol-11  (intracellular)
   Genes: MetaCyc_GI10_1968_MONOMER

161. MNXR62488_i, EC 2.1.1.163
   H(+) + menaquinol-7 + S-adenosyl-L-homocysteine <-> S-adenosyl-L-methionine + demethylmenaquinol-7  (intracellular)
   Genes: MetaCyc_GI10_1968_MONOMER

162. MNXR63708_i, EC 2.5.1.74
   H(+) + all-trans-Heptaprenyl diphosphate + 1,4-dihydroxy-2-naphthoate <-> diphosphate(3-) + CO(2) + demethylmenaquinol-7  (intracellular)
   Genes: MetaCyc_GI10_1668_MONOMER

163. MNXR63219_i
   H(+) + a 2(R)-hydroperoxy fatty acid <-> CO(2) + H2O + fatty aldehyde  (intracellular)

164. MNXR63796_i, EC 2.3.1.41
   H(+) + a dodecanoyl-[acp] + malonyl-CoA <-> CoA + CO(2) + a 3-oxo-myristoyl-[acp]  (intracellular)
   Genes: MetaCyc_GI10_2238_MONOMER or MetaCyc_GI10_2239_MONOMER

165. MNXR23878_i, EC 1.1.1.100
   H(+) + NADPH + a 3-oxo-myristoyl-[acp] <-> NADP(+) + an (3R)-3-hydroxymyristoyl-[acp]  (intracellular)

166. MNXR23879_i, EC 4.2.1.59
   H2O + a trans tetradec-2-enoyl-[acp] <-> an (3R)-3-hydroxymyristoyl-[acp]  (intracellular)
   Genes: MetaCyc_GI10_2501_MONOMER

167. MNXR64031_i, EC 1.1.1.100
   H(+) + a cis,cis-delta13,25-3-oxo-C44:2-[acp] + NADPH <-> a cis,cis-delta13,25-3-hydroxyC44:2-[acp] + NADP(+)  (intracellular)
   Genes: MetaCyc_GI10_1838_MONOMER or MetaCyc_GI10_2213_MONOMER

168. MNXR64012_i, EC 1.1.1.100
   H(+) + a cis-delta19-3-oxo-C38:1-[acp] + NADPH <-> a cis-delta19-3-hydroxyC38:1-[acp] + NADP(+)  (intracellular)

169. MNXR23882_i, EC 1.1.1.100
   H(+) + NADPH + a 3-oxo-palmitoyl-[acp] <-> an (R)-3-hydroxypalmitoyl-[acp] + NADP(+)  (intracellular)

170. MNXR20008_i, EC 4.2.1.59
   H2O + a trans hexadecenoyl-[acp] <-> an (R)-3-hydroxypalmitoyl-[acp]  (intracellular)

171. MNXR64021_i, EC 1.1.1.100
   H(+) + a cis-delta11-3-oxo-C30:1-[acp] + NADPH <-> a cis-delta11-3-hydroxyC30:1-[acp] + NADP(+)  (intracellular)

172. MNXR64035_i, EC 1.1.1.100
   H(+) + a cis-delta9-3-oxo-C28:1-[acp] + NADPH <-> a cis-delta9-3-hydroxyC28:1-[acp] + NADP(+)  (intracellular)

173. MNXR64079_i, EC 1.1.1.100
   H(+) + a cis,cis-delta17,29-3-oxo-C48:2-[acp] + NADPH <-> a cis,cis-delta17,29-3-hydroxyC48:2-[acp] + NADP(+)  (intracellular)
   Genes: MetaCyc_GI10_1838_MONOMER or MetaCyc_GI10_2213_MONOMER

174. MNXR21506_i, EC 1.1.1.100
   H(+) + a 3-oxo-glutaryl-[acp] methyl ester + NADPH <-> a 3R-hydroxyglutaryl-[acp] methyl ester + NADP(+)  (intracellular)

175. MNXR23888_i, EC 1.1.1.100
   H(+) + a 3-oxo-petroslinoyl-[acp] + NADPH <-> a (R)-3-hydroxypetroselinoyl-[acp] + NADP(+)  (intracellular)

176. MNXR64039_i, EC 1.1.1.100
   H(+) + a cis-delta13-3-oxo-C32:1-[acp] + NADPH <-> a cis-delta13-3-hydroxyC32:1-[acp] + NADP(+)  (intracellular)

177. MNXR64051_i, EC 1.1.1.100
   H(+) + a cis-delta15-3-oxo-C34:1-[acp] + NADPH <-> a cis-delta15-3-hydroxyC34:1-[acp] + NADP(+)  (intracellular)

178. MNXR64059_i, EC 1.1.1.100
   H(+) + a cis,cis-delta19,37-3-oxo-C56:2-[acp] + NADPH <-> a cis,cis-delta19,37-3-hydroxy-C56:2-[acp] + NADP(+)  (intracellular)
   Genes: MetaCyc_GI10_1838_MONOMER or MetaCyc_GI10_2213_MONOMER

179. MNXR64065_i, EC 1.1.1.100
   H(+) + a cis,cis-delta15,27-3-oxo-C46:2-[acp] + NADPH <-> a cis,cis-delta15,27-3-hydroxyC46:2-[acp] + NADP(+)  (intracellular)
   Genes: MetaCyc_GI10_1838_MONOMER or MetaCyc_GI10_2213_MONOMER

180. MNXR64073_i, EC 1.1.1.100
   H(+) + a cis,cis-delta9,27-3-oxo-C46:2-[acp] + NADPH <-> a cis,cis-delta9,27-3-hydroxyC46:2-[acp] + NADP(+)  (intracellular)
   Genes: MetaCyc_GI10_1838_MONOMER or MetaCyc_GI10_2213_MONOMER

181. MNXR64052_i, EC 1.1.1.100
   H(+) + a cis-delta7-3-oxo-C26:1-[acp] + NADPH <-> a cis-delta7-3-hydroxyC26:1-[acp] + NADP(+)  (intracellular)

182. MNXR24130_i, EC 1.1.1.100
   H(+) + a 3-oxo-cis-Δ5-dodecenoyl-[acp] + NADPH <-> a 3R-hydroxy cis Δ5-dodecenoyl-[acp] + NADP(+)  (intracellular)
   Genes: MetaCyc_GI10_1838_MONOMER or MetaCyc_GI10_2213_MONOMER

183. MNXR24131_i, EC 4.2.1.59
   a trans-Δ3-cis-Δ5-dodecenoyl-[acp] + H2O <-> a 3R-hydroxy cis Δ5-dodecenoyl-[acp]  (intracellular)

184. MNXR64011_i, EC 1.1.1.100
   H(+) + a cis,cis-delta13,31-3-oxo-C50:2-[acp] + NADPH <-> a cis,cis-delta13,31-3-hydroxy C50:2-[acp] + NADP(+)  (intracellular)
   Genes: MetaCyc_GI10_1838_MONOMER or MetaCyc_GI10_2213_MONOMER

185. MNXR23868_i, EC 1.1.1.100
   H(+) + NADPH + a 3-oxo-octanoyl-[acp] <-> a (R)-3-hydroxyoctanoyl-[acp] + NADP(+)  (intracellular)

186. MNXR20007_i, EC 4.2.1.59
   H2O + a trans oct-2-enoyl-[acp] <-> a (R)-3-hydroxyoctanoyl-[acp]  (intracellular)

187. MNXR64037_i, EC 1.1.1.100
   H(+) + a cis,cis-delta9,21-3-oxo-C40:2-[acp] + NADPH <-> a cis,cis-delta9,21-3-hydroxyC40:2-[acp] + NADP(+)  (intracellular)
   Genes: MetaCyc_GI10_1838_MONOMER or MetaCyc_GI10_2213_MONOMER

188. MNXR64025_i, EC 1.1.1.100
   H(+) + a cis,cis-delta17,35-3-oxo-C54:2-[acp] + NADPH <-> a cis,cis-delta17,35-3-hydroxyC54:2-[acp] + NADP(+)  (intracellular)
   Genes: MetaCyc_GI10_1838_MONOMER or MetaCyc_GI10_2213_MONOMER

189. MNXR64058_i, EC 1.1.1.100
   H(+) + a cis,cis-delta5,17-3-oxo-C36:2-[acp] + NADPH <-> a cis,cis-delta5,17-3-hydroxyC36:2[acp] + NADP(+)  (intracellular)
   Genes: MetaCyc_GI10_1838_MONOMER or MetaCyc_GI10_2213_MONOMER

190. MNXR64075_i, EC 1.1.1.100
   H(+) + a cis,cis-delta11,23-3-oxo-C42:2-[acp] + NADPH <-> a cis,cis-delta11,23-3-hydroxyC42:2-[acp] + NADP(+)  (intracellular)
   Genes: MetaCyc_GI10_1838_MONOMER or MetaCyc_GI10_2213_MONOMER

191. MNXR9994_i, EC 1.1.1.201
   H(+) + 3alpha,12alpha-dihydroxy-7-oxo-5beta-cholanate + NADPH <-> 7-epicholate + NADP(+)  (intracellular)

192. 12beta-hydroxysteroid:NADP+ 12-oxidoreductase, EC 1.1.1.238
   H(+) + 3alpha,7alpha-dihydroxy-12-oxo-5beta-cholanate + NADPH <-> 3alpha,7alpha,12beta-trihydroxy-5beta-cholanate + NADP(+)  (intracellular)

193. 3alpha,7alpha,12alpha-trihydroxy-5beta-cholanate:NADP+ 12-oxidoreductase, EC 1.1.1.176
   H(+) + 3alpha,7alpha-dihydroxy-12-oxo-5beta-cholanate + NADPH <-> cholate + NADP(+)  (intracellular)

194. MNXR21502_i, EC 1.1.1.-
   H(+) + NADH(2-) + 3-dehydrocholate <-> cholate + NAD(+)  (intracellular)

195. 3alpha,7alpha,12alpha-Trihydroxy-5beta-cholanate:NAD+ 7-oxidoreductase, EC 1.1.1.159
   H(+) + NADH(2-) + 3alpha,12alpha-dihydroxy-7-oxo-5beta-cholanate <-> cholate + NAD(+)  (intracellular)
   Genes: MetaCyc_GI10_2213_MONOMER

196. MNXR23951_i, EC 1.3.1.9
   H(+) + NADH(2-) + a trans-Δ2-decenoyl-[acp] <-> a decanoyl-[acp] + NAD(+)  (intracellular)
   Genes: MetaCyc_GI10_894_MONOMER

197. MNXR23954_i, EC 1.3.1.9
   H(+) + NADH(2-) + a trans hexadecenoyl-[acp] <-> a palmitoyl-[acp] + NAD(+)  (intracellular)
   Genes: MetaCyc_GI10_894_MONOMER

198. MNXR37887_i, EC 3.1.2.14
   H2O + a palmitoyl-[acp] <-> H(+) + palmitate + holo-[acyl-carrier protein]  (intracellular)

199. MNXR64033_i, EC 2.3.1.41
   a cis-delta7-C26:1-[acp] + a malonyl-[acp] <-> a cis-delta9-3-oxo-C28:1-[acp] + CO(2) + holo-[acyl-carrier protein]  (intracellular)
   Genes: MetaCyc_GI10_2238_MONOMER or MetaCyc_GI10_2239_MONOMER

200. MNXR37413_i, EC 2.3.1.41
   a 3-oxo-pimelyl-[acp] methyl ester + CO(2) + holo-[acyl-carrier protein] <-> a glutaryl-[acp] methyl ester + a malonyl-[acp]  (intracellular)
   Genes: MetaCyc_GI10_2238_MONOMER or MetaCyc_GI10_2239_MONOMER

201. MNXR64084_i, EC 2.3.1.41
   a cis-delta15-C34:1-[acp] + a malonyl-[acp] <-> a cis-delta17-3-oxo-C36:1-[acp] + CO(2) + holo-[acyl-carrier protein]  (intracellular)
   Genes: MetaCyc_GI10_2238_MONOMER or MetaCyc_GI10_2239_MONOMER

202. MNXR37315_i, EC 2.3.1.41
   a 3-oxo-cis-Δ7-tetradecenoyl-[acp] + CO(2) + holo-[acyl-carrier protein] <-> a cis-Δ5-dodecenoyl-[acp] + a malonyl-[acp]  (intracellular)
   Genes: MetaCyc_GI10_2238_MONOMER or MetaCyc_GI10_2239_MONOMER

203. MNXR24132_i, EC 1.3.1.10
   H(+) + a trans-Δ3-cis-Δ5-dodecenoyl-[acp] + NADPH <-> a cis-Δ5-dodecenoyl-[acp] + NADP(+)  (intracellular)

204. MNXR5632_i, EC 1.1.1.-, 1.1.1.42
   H(+) + oxalatosuccinate(3-) + NADPH <-> D-threo-isocitrate(3-) + NADP(+)  (intracellular)
   Genes: MetaCyc_GI10_1504_MONOMER

205. MNXR444_i, EC 4.2.1.3
   H2O + cis-aconitate(3-) <-> D-threo-isocitrate(3-)  (intracellular)
   Genes: MetaCyc_GI10_1585_MONOMER

206. RXN-14047
   citrate <-> D-threo-isocitrate(3-)  (intracellular)
   Genes: MetaCyc_GI10_1585_MONOMER

207. MNXR3069_i, EC 1.1.1.42
   D-threo-isocitrate(3-) + NADP(+) <-> CO(2) + 2-oxoglutarate + NADPH  (intracellular)
   Genes: MetaCyc_GI10_1504_MONOMER

208. MNXR19607_i, EC 1.2.4.2
   2 H(+) + a [2-oxoglutarate dehydrogenase E2 protein] N6-lipoyl-L-lysine + 2-oxoglutarate <-> a [2-oxoglutarate dehydrogenase E2 protein] N6-S-succinyldihydrolipoyl-L-lysine + CO(2)  (intracellular)

209. MNXR63852_i, EC 2.3.1.61
   H(+) + a [2-oxoglutarate dehydrogenase E2 protein] N6-dihydrolipoyl-L-lysine + succinyl-CoA <-> CoA + a [2-oxoglutarate dehydrogenase E2 protein] N6-S-succinyldihydrolipoyl-L-lysine  (intracellular)

210. MNXR64009_i, EC 2.3.1.41
   a cis-delta17-C36:1-[acp] + a malonyl-[acp] <-> a cis-delta19-3-oxo-C38:1-[acp] + CO(2) + holo-[acyl-carrier protein]  (intracellular)
   Genes: MetaCyc_GI10_2238_MONOMER or MetaCyc_GI10_2239_MONOMER

211. MNXR64020_i, EC 2.3.1.41
   a cis-delta11-3-oxo-C30:1-[acp] + CO(2) + holo-[acyl-carrier protein] <-> a cis-delta9-C28:1-[acp] + a malonyl-[acp]  (intracellular)
   Genes: MetaCyc_GI10_2238_MONOMER or MetaCyc_GI10_2239_MONOMER

212. MNXR64045_i, EC 2.3.1.41
   a cis-delta5-C24:1-[acp] + a malonyl-[acp] <-> a cis-delta7-3-oxo-C26:1-[acp] + CO(2) + holo-[acyl-carrier protein]  (intracellular)
   Genes: MetaCyc_GI10_2238_MONOMER or MetaCyc_GI10_2239_MONOMER

213. MNXR37885_i, EC 2.3.1.41
   CO(2) + a 3-oxo-palmitoyl-[acp] + holo-[acyl-carrier protein] <-> a myristoyl-[acp] + a malonyl-[acp]  (intracellular)

214. MNXR63797_i, EC 2.3.1.41
   H(+) + a myristoyl-[acp] + malonyl-CoA <-> CoA + CO(2) + a 3-oxo-palmitoyl-[acp]  (intracellular)
   Genes: MetaCyc_GI10_2238_MONOMER or MetaCyc_GI10_2239_MONOMER

215. MNXR64034_i, EC 2.3.1.41
   a cis-delta11-C30:1-[acp] + a malonyl-[acp] <-> a cis-delta13-3-oxo-C32:1-[acp] + CO(2) + holo-[acyl-carrier protein]  (intracellular)
   Genes: MetaCyc_GI10_2238_MONOMER or MetaCyc_GI10_2239_MONOMER

216. MNXR64047_i, EC 2.3.1.41
   a cis-delta13-C32:1-[acp] + a malonyl-[acp] <-> a cis-delta15-3-oxo-C34:1-[acp] + CO(2) + holo-[acyl-carrier protein]  (intracellular)
   Genes: MetaCyc_GI10_2238_MONOMER or MetaCyc_GI10_2239_MONOMER

217. MNXR64038_i, EC 2.3.1.41
   a cis-docos-3-enoyl-[acp] + a malonyl-[acp] <-> a cis-delta5-3-oxo-C24:1-[acp] + CO(2) + holo-[acyl-carrier protein]  (intracellular)
   Genes: MetaCyc_GI10_2238_MONOMER or MetaCyc_GI10_2239_MONOMER

218. MNXR47463_i, EC 2.3.1.41
   CO(2) + an acetoacetyl-[acp] + holo-[acyl-carrier protein] <-> acetyl-[acyl-carrier protein] + a malonyl-[acp]  (intracellular)

219. MNXR62017_i, EC 2.3.1.39
   H(+) + holo-[acyl-carrier protein] + malonyl-CoA <-> CoA + a malonyl-[acp]  (intracellular)
   Genes: MetaCyc_GI10_1839_MONOMER

220. MNXR37931_i
   a cis-Δ3-decenoyl-[acp] + a malonyl-[acp] <-> a 3-oxo-cis-Δ5-dodecenoyl-[acp] + CO(2) + holo-[acyl-carrier protein]  (intracellular)

221. MNXR63775_i, EC 3.1.2.14
   H2O + a stearoyl-[acp] <-> H(+) + stearate + holo-[acyl-carrier protein]  (intracellular)

222. MNXR38007_i, EC 2.3.1.51
   1-palmitoyl-sn-glycerol 3-phosphate + a palmitoyl-[acp] <-> dipalmitoyl phosphatidate + holo-[acyl-carrier protein]  (intracellular)

223. MNXR37790_i
   a 3-oxo-petroslinoyl-[acp] + CO(2) + holo-[acyl-carrier protein] <-> a Δ4-hexadecenoyl-[acp] + a malonyl-[acp]  (intracellular)

224. MNXR62388_i, EC 2.3.1.180
   a 3-oxo-glutaryl-[acp] methyl ester + CoA + CO(2) <-> a malonyl-[acp] + malonyl-CoA methyl ester  (intracellular)

225. MNXR63793_i, EC 2.3.1.41
   H(+) + a hexanoyl-[acp] + malonyl-CoA <-> CoA + CO(2) + a 3-oxo-octanoyl-[acp]  (intracellular)
   Genes: MetaCyc_GI10_2238_MONOMER or MetaCyc_GI10_2239_MONOMER

226. 1-Carboxyvinyl carboxyphosphonate phosphorylmutase (decarboxylating), EC 2.7.8.23
   H(+) + 1-carboxylatovinyl carboxylatophosphonate(3-) <-> CO(2) + 3-[hydroxy(oxido)phosphoranyl]pyruvate(2-)  (intracellular)
   Genes: MetaCyc_GI10_76_MONOMER

227. R03758, EC 1.1.1.103
   2 H(+) + L-2-amino-3-oxobutanoate <-> ammonioacetone + CO(2)  (intracellular)

228. MNXR24112_i, EC 1.2.4.1
   H(+) + pyruvate + a [pyruvate dehydrogenase E2 protein] N6-lipoyl-L-lysine <-> CO(2) + a [pyruvate dehydrogenase E2 protein] N6-S-acetyldihydrolipoyl-L-lysine  (intracellular)
   Genes: MetaCyc_GI10_968_MONOMER or MetaCyc_GI10_969_MONOMER

229. MNXR62612_i
   Thiamine diphosphate + a [pyruvate dehydrogenase E2 protein] N6-S-acetyldihydrolipoyl-L-lysine <-> a [pyruvate dehydrogenase E2 protein] N6-lipoyl-L-lysine + 2-Hydroxyethyl-ThPP  (intracellular)
   Genes: MetaCyc_GI10_968_MONOMER or MetaCyc_GI10_969_MONOMER

230. 2-Acetolactate pyruvate-lyase (carboxylating), EC 2.2.1.6
   pyruvate + 2-Hydroxyethyl-ThPP <-> H(+) + 2-acetyllactate + Thiamine diphosphate  (intracellular)
   Genes: ilvB [lse_1966] or ilvN [lse_1967] or alsS [lse_1988]

231. MNXR57101_i, EC 2.7.6.2
   H(+) + AMP + Thiamine diphosphate <-> ATP + thiamine(1+)  (intracellular)
   Genes: MetaCyc_GI10_1848_MONOMER

232. MNXR5047_i, EC 3.1.3.2
   H2O + thiamine(1+) monophosphate(2-) <-> thiamine(1+) + phosphate  (intracellular)
   Genes: MetaCyc_GI10_1567_MONOMER or MetaCyc_GI10_1166_MONOMER

233. MNXR62640_i, EC 2.5.1.3
   2 H(+) + 2-Methyl-4-amino-5-hydroxymethylpyrimidine diphosphate + 2-(2-carboxy-4-methylthiazol-5-yl)ethyl phosphate <-> diphosphate(3-) + CO(2) + thiamine(1+) monophosphate(2-)  (intracellular)

234. MNXR61625_i
   CoA + 2-oxoglutarate + NAD(+) <-> NADH(2-) + CO(2) + succinyl-CoA  (intracellular)
   Genes: MetaCyc_GI10_971_MONOMER

235. MNXR61980_i, EC 2.3.1.46
   CoA + O-succinyl-L-homoserinate(1-) <-> L-homoserine zwitterion + succinyl-CoA  (intracellular)

236. MNXR64187_i, EC 6.2.1.5
   ADP + phosphate + succinyl-CoA <-> CoA + succinate(2-) + ATP  (intracellular)

237. R02508, EC 2.5.1.48
   H(+) + succinate(2-) + cystathionine <-> L-cysteine zwitterion + O-succinyl-L-homoserinate(1-)  (intracellular)
   Genes: LSE_RS08185 [lse_1648]

238. O3-acetyl-L-serine:thiosulfate 2-amino-2-carboxyethyltransferase (reducing, L-cysteine-forming), EC 2.5.1.47, 2.5.1.49, 4.2.99.8
   H(+) + thioredoxin + trioxidosulfanidosulfate(1-) + O-acetyl-L-serine zwitterion <-> thioredoxin disulfide + acetate + L-cysteine zwitterion + HSO(3)(-)  (intracellular)
   Genes: cysK [lse_0209] or LSE_RS02540 [lse_0505]

239. citrate oxaloacetate-lyase (forming acetate from the pro-S carboxymethyl group of citrate), EC 4.1.3.6
   citrate <-> acetate + oxaloacetate  (intracellular)
   Genes: citZ [lse_1482]

240. O3-Acetyl-L-serine acetate-lyase (adding hydrogen sulfide), EC 2.5.1.47
   2 H(+) + acetate + L-selenocysteine zwitterion <-> H(+) + O-acetyl-L-serine zwitterion + hydrogen selenide  (intracellular)
   Genes: MetaCyc_GI10_210_MONOMER

241. O-acetyl-L-homoserine:methanethiol 3-amino-3-carboxypropyltransferase, EC 2.5.1.49, 4.2.99.10
   H(+) + acetate + L-methionine zwitterion <-> methanethiol + O-acetyl-L-homoserine zwitterion  (intracellular)
   Genes: MetaCyc_GI10_521_MONOMER

242. RXN-14007
   1-methylthio-xylulose 5-phosphate: C6H11O7PS + 2 H(+) <-> 1-deoxy-D-xylulose 5-phosphate(2-) + methanethiol  (intracellular)

243. MNXR24802_i, EC 2.8.1.10
   2-iminoacetate + 1-deoxy-D-xylulose 5-phosphate(2-) + a thiocarboxy-adenylated-[ThiS-Protein] <-> a ThiS sulfur-carrier protein + 2 H2O + (R,Z)- 2-(2-carboxy-4-methylthiazol-5(2H)-ylidene)ethyl phosphate  (intracellular)

244. MNXR24017_i, EC 2.7.7.73
   diphosphate(3-) + a carboxy-adenylated-[ThiS sulfur-carrier protein] <-> a ThiS sulfur-carrier protein + ATP  (intracellular)

245. MNXR32316_i, EC 2.1.1.152
   H(+) + S-adenosyl-L-homocysteine + acetate + precorrin-6A <-> precorrin-5(8-) + S-adenosyl-L-methionine + H2O  (intracellular)

246. MNXR23778_i, EC 2.1.1.163
   H(+) + menaquinol-13 + S-adenosyl-L-homocysteine <-> S-adenosyl-L-methionine + demethylmenaquinol-13  (intracellular)
   Genes: MetaCyc_GI10_1968_MONOMER

247. MNXR23775_i, EC 2.1.1.163
   H(+) + menaquinol-12 + S-adenosyl-L-homocysteine <-> S-adenosyl-L-methionine + demethylmenaquinol-12  (intracellular)
   Genes: MetaCyc_GI10_1968_MONOMER

248. MNXR23690_i, EC 2.1.1.163
   H(+) + menaquinone-7 + S-adenosyl-L-homocysteine <-> demethylmenaquinone-7 + S-adenosyl-L-methionine  (intracellular)

249. MNXR710_i, EC 2.1.1.163
   H(+) + S-adenosyl-L-homocysteine + menaquinol-8 <-> S-adenosyl-L-methionine + 2-demethylmenaquinol-8  (intracellular)
   Genes: MetaCyc_GI10_1968_MONOMER

250. MNXR55224_i, EC 2.5.1.74
   H(+) + 1,4-dihydroxy-2-naphthoate + all-trans-Octaprenyl diphosphate <-> diphosphate(3-) + CO(2) + 2-demethylmenaquinol-8  (intracellular)
   Genes: MetaCyc_GI10_1668_MONOMER

251. 2-Oxoglutarate carboxy-lyase, EC 4.1.1.71
   H(+) + 2-oxoglutarate <-> CO(2) + 4-oxobutanoate  (intracellular)
   Genes: MetaCyc_GI10_1666_MONOMER

252. MNXR20554_i, EC 1.2.4.4
   (S)-3-methyl-2-oxovalerate + an [apo BCAA dehydrogenase E2 protein] N6-lipoyl-L-lysine <-> [lipoamide acyltransferase] N6-S-[2-methylbutanoyl]dihydrolipoyl-L-lysine + CO(2)  (intracellular)
   Genes: MetaCyc_GI10_1311_MONOMER or MetaCyc_GI10_1312_MONOMER

253. MNXR61463_i, EC 1.2.4.4
   H(+) + 3-methyl-2-oxobutanoate + an [apo BCAA dehydrogenase E2 protein] N6-lipoyl-L-lysine <-> an [apo BCAA dehydrogenase E2 protein] N6-S-[2-methylpropanoyl]dihydrolipoyl-L-lysine + CO(2)  (intracellular)
   Genes: MetaCyc_GI10_1311_MONOMER or MetaCyc_GI10_1312_MONOMER

254. MNXR19382_i, EC 2.3.1.168
   isobutyryl-CoA + an [apo BCAA dehydrogenase E2 protein] N6-dihydrolipoyl-L-lysine <-> an [apo BCAA dehydrogenase E2 protein] N6-S-[2-methylpropanoyl]dihydrolipoyl-L-lysine + CoA  (intracellular)

255. MNXR20673_i, EC 1.2.99.-
   H(+) + CoA + pyruvate + an oxidized flavodoxin <-> CO(2) + acetyl-CoA(4-) + a reduced flavodoxin  (intracellular)
   Genes: MetaCyc_GI10_746_MONOMER

256. MNXR24365_i
   H2O + dATP + an oxidized flavodoxin <-> ATP + a reduced flavodoxin  (intracellular)

257. Acetyl-CoA:2-deoxystreptamine-antibiotic N3'-acetyltransferase, EC 2.3.1.81
   CoA + N(3')-acetyl-2-deoxystreptamine antibiotic <-> a 2-deoxystreptamine antibiotic + acetyl-CoA(4-)  (intracellular)
   Genes: MetaCyc_GI10_1723_MONOMER

258. MNXR37180_i, EC 2.3.1.79
   CoA + 1-O-acetylmaltose <-> acetyl-CoA(4-) + beta-maltose  (intracellular)
   Genes: MetaCyc_GI10_595_MONOMER

259. MNXR39730_i, EC 2.4.1.25
   beta-D-glucose + alpha-maltotetraose <-> alpha-maltotriose + beta-maltose  (intracellular)

260. MNXR37183_i, EC 2.4.1.8
   beta-D-glucose + beta-D-glucose 1-phosphate(2-) <-> beta-maltose + phosphate  (intracellular)
   Genes: MetaCyc_GI10_2162_MONOMER

261. MNXR39720_i, EC 3.2.1.20
   H2O + alpha-maltotriose <-> beta-maltose + alpha-D-glucose  (intracellular)
   Genes: MetaCyc_GI10_161_MONOMER or MetaCyc_GI10_2420_MONOMER

262. MNXR61972_i, EC 2.4.1.21
   ADP + alpha-D-glucose <-> ADP-D-glucose + alpha-D-glucose  (intracellular)
   Genes: MetaCyc_GI10_415_MONOMER or MetaCyc_GI10_2538_MONOMER

263. MNXR14493_i, EC 3.2.1.107, 3.2.1.20, 3.2.1.22, 3.2.1.48, 3.2.1.84
   H2O + alpha-maltose <-> 2 alpha-D-glucose  (intracellular)
   Genes: MetaCyc_GI10_161_MONOMER or MetaCyc_GI10_2420_MONOMER

264. MNXR14470_i, EC 3.2.1.-, 3.2.1.20, 3.2.1.3
   H2O + nigerose <-> 2 alpha-D-glucose  (intracellular)
   Genes: MetaCyc_GI10_1034_MONOMER

265. MNXR62020_i, EC 3.2.1.20
   H2O + alpha-D-glucose <-> alpha-D-glucose + alpha-D-glucose  (intracellular)
   Genes: MetaCyc_GI10_161_MONOMER or MetaCyc_GI10_2420_MONOMER

266. MNXR39737_i, EC 2.4.1.1
   alpha-maltotriose + alpha-D-glucose 1-phosphate(2-) <-> alpha-maltotetraose + phosphate  (intracellular)

267. MNXR63884_i, EC 3.2.1.33
   H2O + limit dextrin <-> alpha-maltotetraose + a debranched limit dextrin  (intracellular)

268. MNXR63875_i, EC 6.4.1.2
   a biotinylated [BCCP dimer] + malonyl-CoA <-> a carboxylated-biotinylated [BCCP dimer] + acetyl-CoA(4-)  (intracellular)
   Genes: MetaCyc_GI10_1295_MONOMER or MetaCyc_GI10_1510_MONOMER or MetaCyc_GI10_1511_MONOMER

269. MNXR61984_i, EC 2.3.3.10
   H2O + acetyl-CoA(4-) + acetoacetyl-CoA <-> H(+) + CoA + (3S)-3-hydroxy-3-methylglutaryl-CoA(5-)  (intracellular)
   Genes: MetaCyc_GI10_1357_MONOMER

270. MNXR1597_i, EC 2.3.1.57, 2.6.1.29
   H(+) + CoA + N(1)-acetylsperminium(3+) <-> acetyl-CoA(4-) + spermine(4+)  (intracellular)
   Genes: MetaCyc_GI10_9_MONOMER or MetaCyc_GI10_2380_MONOMER

271. MNXR4886_i, EC 2.3.1.57
   H(+) + CoA + N(1)-acetylspermidine <-> spermidine(3+) + acetyl-CoA(4-)  (intracellular)
   Genes: MetaCyc_GI10_9_MONOMER or MetaCyc_GI10_2380_MONOMER

272. MNXR20296_i, EC 2.3.1.57
   H(+) + CoA + Aliphatic-N-Acetyl-Diamines <-> an aliphatic α,ω-diamine + acetyl-CoA(4-)  (intracellular)
   Genes: MetaCyc_GI10_9_MONOMER or MetaCyc_GI10_2380_MONOMER

273. MNXR19372_i, EC 2.3.1.128
   CoA + a ribosomal protein-N-acetyl-L-alanine <-> acetyl-CoA(4-) + a ribosomal protein-L-alanine  (intracellular)
   Genes: MetaCyc_GI10_2116_MONOMER or MetaCyc_GI10_2494_MONOMER or MetaCyc_GI10_2800_MONOMER

274. MNXR61851_i, EC 2.3.1.9
   CoA + acetoacetyl-CoA <-> 2 acetyl-CoA(4-)  (intracellular)
   Genes: MetaCyc_GI10_1356_MONOMER

275. MNXR20389_i, EC 1.4.4.2
   glycine + a [glycine-cleavage complex H protein] N6-lipoyl-L-lysine <-> a [glycine-cleavage complex H protein] N6-aminomethyldihydrolipoyl-L-lysine + CO(2)  (intracellular)
   Genes: MetaCyc_GI10_1288_MONOMER or MetaCyc_GI10_1289_MONOMER

276. MNXR20390_i, EC 2.1.2.10
   a [glycine-cleavage complex H protein] N6-aminomethyldihydrolipoyl-L-lysine + (6S)-5,6,7,8-tetrahydrofolate <-> a [glycine-cleavage complex H protein] N6-dihydrolipoyl-L-lysine + NH4(+) + (6R)-5,10-methylenetetrahydrofolate  (intracellular)
   Genes: MetaCyc_GI10_1287_MONOMER

277. MNXR23378_i, EC 1.8.1.4
   H(+) + NADH(2-) + a [glycine-cleavage complex H protein] N6-lipoyl-L-lysine <-> a [glycine-cleavage complex H protein] N6-dihydrolipoyl-L-lysine + NAD(+)  (intracellular)

278. MNXR23950_i, EC 1.3.1.9
   H(+) + NADH(2-) + a trans oct-2-enoyl-[acp] <-> an octanoyl-[acp] + NAD(+)  (intracellular)
   Genes: MetaCyc_GI10_894_MONOMER

279. MNXR23953_i, EC 1.3.1.9
   H(+) + NADH(2-) + a trans tetradec-2-enoyl-[acp] <-> a myristoyl-[acp] + NAD(+)  (intracellular)

280. MNXR23934_i, EC 1.3.1.9
   H(+) + NADH(2-) + a trans-octadec-2-enoyl-[acp] <-> a stearoyl-[acp] + NAD(+)  (intracellular)

281. MNXR23949_i, EC 1.3.1.9
   H(+) + NADH(2-) + a trans hex-2-enoyl-[acp] <-> a hexanoyl-[acp] + NAD(+)  (intracellular)

282. MNXR23952_i, EC 1.3.1.9
   H(+) + NADH(2-) + a trans dodec-2-enoyl-[acp] <-> a dodecanoyl-[acp] + NAD(+)  (intracellular)

283. acyl-[acyl-carrier-protein]:NAD+ oxidoreductase, EC 1.3.1.9
   H(+) + NADH(2-) + a trans-2-enoyl-[acyl-carrier protein] <-> NAD(+) + acyl-[acyl-carrier protein]  (intracellular)
   Genes: MetaCyc_GI10_894_MONOMER

284. MNXR61938_i, EC 6.5.1.2
   DNA + NAD(+) + (deoxynucleotides)(m) <-> AMP + beta-nicotinamide D-ribonucleotide + (deoxynucleotides)(m)  (intracellular)
   Genes: MetaCyc_GI10_1778_MONOMER

285. MNXR21503_i
   H(+) + NADH(2-) + 3-dehydrocholate <-> isocholate + NAD(+)  (intracellular)

286. MNXR22908_i, EC 1.1.1.1
   H(+) + NADH(2-) + 2-methylbutanal <-> 2-methylbutan-1-ol + NAD(+)  (intracellular)
   Genes: MetaCyc_GI10_473_MONOMER or MetaCyc_GI10_539_MONOMER or MetaCyc_GI10_1578_MONOMER or MetaCyc_GI10_2557_MONOMER or MetaCyc_GI10_688_MONOMER

287. MNXR22689_i, EC 1.1.1.1
   H(+) + NADH(2-) + 3-indoleglycolaldehyde <-> NAD(+) + indole-3-glycol  (intracellular)
   Genes: MetaCyc_GI10_473_MONOMER or MetaCyc_GI10_539_MONOMER or MetaCyc_GI10_1578_MONOMER or MetaCyc_GI10_2557_MONOMER or MetaCyc_GI10_688_MONOMER

288. MNXR21032_i, EC 1.1.1.1
   H(+) + NADH(2-) + (5-hydroxyindol-3-yl)acetaldehyde <-> NAD(+) + 5-hydroxytryptophol  (intracellular)
   Genes: MetaCyc_GI10_473_MONOMER or MetaCyc_GI10_539_MONOMER or MetaCyc_GI10_1578_MONOMER or MetaCyc_GI10_2557_MONOMER or MetaCyc_GI10_688_MONOMER

289. 3-Methylbutanol:NAD(P) oxidoreductase, EC 1.1.1.1, 1.1.1.265
   H(+) + NADH(2-) + 3-methylbutanal <-> isoamylol + NAD(+)  (intracellular)
   Genes: MetaCyc_GI10_473_MONOMER or MetaCyc_GI10_539_MONOMER or MetaCyc_GI10_1578_MONOMER or MetaCyc_GI10_2557_MONOMER or MetaCyc_GI10_688_MONOMER

290. RXN66-478
   phytol + NAD(+) <-> phytenal: C20H38O + NADH(2-) + H(+)  (intracellular)
   Genes: MetaCyc_GI10_473_MONOMER or MetaCyc_GI10_539_MONOMER or MetaCyc_GI10_1578_MONOMER or MetaCyc_GI10_2557_MONOMER or MetaCyc_GI10_688_MONOMER

291. MNXR21100_i, EC 1.1.1.1
   H(+) + NADH(2-) + 3-methoxy-4-hydroxyphenylglycolaldehyde <-> 3-methoxy-4-hydroxyphenylglycol + NAD(+)  (intracellular)
   Genes: MetaCyc_GI10_473_MONOMER or MetaCyc_GI10_539_MONOMER or MetaCyc_GI10_1578_MONOMER or MetaCyc_GI10_2557_MONOMER or MetaCyc_GI10_688_MONOMER

292. Secondary_alcohol:NAD+ oxidoreductase, EC 1.1.1.1, 1.1.1.-
   H(+) + NADH(2-) + ketone <-> a secondary alcohol + NAD(+)  (intracellular)
   Genes: MetaCyc_GI10_473_MONOMER or MetaCyc_GI10_539_MONOMER or MetaCyc_GI10_1578_MONOMER or MetaCyc_GI10_2557_MONOMER or MetaCyc_GI10_688_MONOMER

293. MNXR22914_i, EC 1.1.1.1
   H(+) + NADH(2-) + 3-methylthiopropanal <-> 3-methylthiopropanol + NAD(+)  (intracellular)
   Genes: MetaCyc_GI10_473_MONOMER or MetaCyc_GI10_539_MONOMER or MetaCyc_GI10_1578_MONOMER or MetaCyc_GI10_2557_MONOMER or MetaCyc_GI10_688_MONOMER

294. MNXR62429_i, EC 1.1.1.35
   H(+) + NADH(2-) + acetoacetyl-CoA <-> (S)-3-hydroxybutanoyl-CoA(4-) + NAD(+)  (intracellular)

295. MNXR62675_i, EC 1.2.1.-
   H(+) + NADH(2-) + propanoyl-CoA <-> CoA + NAD(+) + propanal  (intracellular)
   Genes: MetaCyc_GI10_1065_MONOMER

296. MNXR6913_i, EC 1.1.1.56
   H(+) + NADH(2-) + D-ribulose <-> D-ribitol + NAD(+)  (intracellular)
   Genes: MetaCyc_GI10_1041_MONOMER

297. MNXR62331_i, EC 1.2.1.27
   H(+) + NADH(2-) + bicarbonate + propanoyl-CoA <-> CoA + H2O + NAD(+) + (S)-methylmalonate semialdehyde  (intracellular)

298. RXN-14056
   (R)-methylmalonate-semialdehyde <-> (S)-methylmalonate semialdehyde  (intracellular)

299. Dihydrolipoamide:NAD+ oxidoreductase, EC 1.8.1.4
   H(+) + NADH(2-) + lipoamide <-> (R)-dihydrolipoamide + NAD(+)  (intracellular)
   Genes: MetaCyc_GI10_971_MONOMER or MetaCyc_GI10_1310_MONOMER

300. MNXR22918_i, EC 1.8.1.4
   H(+) + NADH(2-) + an [apo BCAA dehydrogenase E2 protein] N6-lipoyl-L-lysine <-> an [apo BCAA dehydrogenase E2 protein] N6-dihydrolipoyl-L-lysine + NAD(+)  (intracellular)
   Genes: MetaCyc_GI10_971_MONOMER or MetaCyc_GI10_1310_MONOMER

301. MNXR22917_i, EC 1.8.1.4
   H(+) + NADH(2-) + a [2-oxoglutarate dehydrogenase E2 protein] N6-lipoyl-L-lysine <-> a [2-oxoglutarate dehydrogenase E2 protein] N6-dihydrolipoyl-L-lysine + NAD(+)  (intracellular)
   Genes: MetaCyc_GI10_971_MONOMER or MetaCyc_GI10_1310_MONOMER

302. MNXR61473_i, EC 1.8.1.4
   H(+) + NADH(2-) + a [lipoyl-carrier protein] N6-lipoyl-L-lysine <-> a [lipoyl-carrier protein] N6-dihydrolipoyl-L-lysine + NAD(+)  (intracellular)
   Genes: MetaCyc_GI10_971_MONOMER or MetaCyc_GI10_1310_MONOMER

303. R04049, EC 1.1.1.125
   H(+) + NADH(2-) + 3-dehydro-2-deoxy-D-gluconate <-> 2-deoxy-D-gluconate + NAD(+)  (intracellular)
   Genes: MetaCyc_GI10_310_MONOMER

304. MNXR9877_i, EC 3.6.1.18, 3.6.1.22, 3.6.1.9
   2 H(+) + AMP + NMNH <-> NADH(2-) + H2O  (intracellular)
   Genes: MetaCyc_GI10_1360_MONOMER

305. R09093
   (6R)-5,10-methylenetetrahydrofolate + H2O <-> formaldehyde + (6S)-5,6,7,8-tetrahydrofolate  (intracellular)

306. methanol:hydrogen-peroxide oxidoreductase, EC 1.11.1.21, 1.11.1.6, 1.11.1.7
   2 H2O + formaldehyde <-> methanol + hydrogen peroxide  (intracellular)
   Genes: LSE_RS13665 [lse_2685]